Exchange and demand reactions in Faecalibacterium prausnitzii
Subsystem of 853.268 (emmamglass/ProbioticsAndWomensHealth), a genome-scale metabolic model of Faecalibacterium prausnitzii. It holds 50 reactions.

Boundary reactions, extracellular, both ways: L-Valine; D-Fructose; Co2+; Folate; Nicotinamide; Oxaloacetate; Na+; Cl-; L-Alanine; Phosphate; L-Cysteine; Oxalate; L-Tryptophan; BIOT; Ca2+; Thiamin; L-Glutamate; L-Leucine; L-Tyrosine; Citrulline; L-Proline; Deoxycytidine; K+; Pyridoxol; Mn2+; L-Methionine; Mg; Fe2+; L-Phenylalanine; PAN; Adenosine; Tetrathionate; Citrate; Riboflavin; H2O; H+; Sulfite; methymenaquinol 7; L-Arginine; L-Asparagine; L-Aspartate; L-Glutamine; Glycine; L-Histidine; L-Isoleucine; L-Lysine; L-Serine; L-Threonine; D-Glucose.
Boundary reactions, cytosol, leaves the system: Biomass.